S1_minglc_871_04-11-2021 (andreas-wagner-uzh/community-assembly-2022): Tyrosine metabolism
Organism: an organism or community that the file does not name
10 reactions.
The model file names no subsystems; reactions are grouped by the subsystem or pathway that their identifiers have in BiGG, VMH, KEGG or MetaCyc, so a group may be only a fragment of its pathway.

- H2O + NADP + 5-Carboxymethyl-2-hydroxymuconic semialdehyde <-> NADPH + H+ + 5-Carboxymethyl-2-hydroxymuconate in the cytosol. 5-Carboxymethyl-2-hydroxymuconic-semialdehyde:NADP+ oxidoreductase, no gene assigned.
- H2O + L-Tyrosine <-> NH3 + Pyruvate + Phenol in the cytosol. L-Tyrosine phenol-lyase (deaminating), no gene assigned.
- NADH + O2 + H+ + 3-Hydroxyphenylacetate -> H2O + NAD + Homoprotocatechuate in the cytosol. 3-Hydroxyphenylacetate,NADH:oxygen oxidoreductase (3-hydroxylating), no gene assigned.
- O2 + Homogentisate -> 4-Maleylacetoacetate in the cytosol. Homogentisate:oxygen 1,2-oxidoreductase (decyclizing), no gene assigned.
- H2O + O2 + dopa -> NH3 + H2O2 + 34dhpac in the cytosol. 4-(2-Aminoethyl)-1,2-benzenediol:oxygen, no gene assigned.
- NADPH + O2 + Homogentisate -> H2O + NADP + CO2 + H+ + Gentisate aldehyde in the cytosol. rxn01824, no gene assigned.
- H2O + NAD + Gentisate aldehyde -> NADH + H+ + Gentisate in the cytosol. Gentisate aldehyde:NAD+ oxidoreductase, no gene assigned.
- H2O + O2 + Gentisate aldehyde -> H2O2 + Gentisate in the cytosol. rxn01920, no gene assigned.
- 5-Carboxy-2-oxohept-3-enedioate -> CO2 + 2-Hydroxyhepta-2,4-dienedioate in the cytosol. 5-Oxopent-3-ene-1,2,5-tricarboxylate carboxy-lyase, no gene assigned.
- O2 + 2 p-hydroxyphenylpyruvate -> 2 CO2 + 2 4-Hydroxyphenylacetate in the cytosol. 4-Hydroxyphenylpyruvate:oxygen oxidoreductase (decarboxylating), no gene assigned.